# Cardiolipin Biosynthesis CL(i-12:0/18:2(9Z,11Z)/20:0/25:0) (SMP0242101)

Organism: Homo sapiens
Category: Metabolite Pathway / Metabolic

## Summary
Cardiolipin (CL) is an important component of the inner mitochondrial membrane where it constitutes about 20% of the total lipid composition. It is essential for the optimal function of numerous enzymes that are involved in mitochondrial energy metabolism (Wikipedia). Cardiolipin biosynthesis occurs mainly in the mitochondria, but there also exists an alternative synthesis route for CDP-diacylglycerol that takes place in the endoplasmic reticulum. This second route may supplement this pathway. All membrane-localized enzymes are coloured dark green in the image. First, dihydroxyacetone phosphate (or glycerone phosphate) from glycolysis is used by the cytosolic enzyme glycerol-3-phosphate dehydrogenase [NAD(+)] to synthesize sn-glycerol 3-phosphate. Second, the mitochondrial outer membrane enzyme glycerol-3-phosphate acyltransferase esterifies an acyl-group to the sn-1 position of sn-glycerol 3-phosphate to form 1-acyl-sn-glycerol 3-phosphate (lysophosphatidic acid or LPA). Third, the enzyme 1-acyl-sn-glycerol-3-phosphate acyltransferase converts LPA into phosphatidic acid (PA or 1,2-diacyl-sn-glycerol 3-phosphate) by esterifying an acyl-group to the sn-2 position of the glycerol backbone. PA is then transferred to the inner mitochondrial membrane to continue cardiolipin synthesis. Fourth, magnesium-dependent phosphatidate cytidylyltransferase catalyzes the conversion of PA into CDP-diacylglycerol. Fifth, CDP-diacylglycerol--glycerol-3-phosphate 3-phosphatidyltransferase synthesizes phosphatidylglycerophosphate (PGP). Sixth, phosphatidylglycerophosphatase and protein-tyrosine phosphatase dephosphorylates PGP to form phosphatidylglycerol (PG). Last, cardiolipin synthase catalyzes the synthesis of cardiolipin by transferring a phosphatidyl group from a second CDP-diacylglycerol to PG. It requires a divalent metal cation cofactor.

## Proteins
Glycerol-3-phosphate dehydrogenase [NAD(+)], cytoplasmic (GPD1, P21695); 1-Acyl-sn-glycerol-3-phosphate acyltransferase epsilon (AGPAT5, Q9NUQ2); Phosphatidate cytidylyltransferase 2 (CDS2, O95674); CDP-diacylglycerol--glycerol-3-phosphate 3-phosphatidyltransferase, mitochondrial (PGS1, Q32NB8); Phosphatidylglycerophosphatase and protein-tyrosine phosphatase 1 (PTPMT1, Q8WUK0); Cardiolipin synthase (CRLS1, Q9UJA2); Glycerol-3-phosphate acyltransferase

## Genes in the diagram
GPAM

## Metabolites
(9Z,11Z)-Octadecadienoyl-CoA; CDP-DG(20:0/25:0); CDP-DG(i-12:0/18:2(9Z,11Z)); Coenzyme A; Cytidine monophosphate; Cytidine triphosphate; Dihydroxyacetone phosphate; Glycerol 3-phosphate; Hydrogen Ion; Isododecanoyl-CoA; LysoPA(i-12:0/0:0); NAD; NADH; PA(i-12:0/18:2(9Z,11Z)); PG(16:0/16:0); PGP(i-12:0/18:2(9Z,11Z)); Phosphate; Pyrophosphate; Water

## Reactions among these elements
1. Dihydroxyacetone phosphate + NADH => Glycerol 3-phosphate + NAD; catalyst: Glycerol-3-phosphate dehydrogenase [NAD(+)], cytoplasmic (GPD1)
2. Isododecanoyl-CoA + Glycerol 3-phosphate => Coenzyme A + LysoPA(i-12:0/0:0); catalyst: Glycerol-3-phosphate acyltransferase (GPAM)
3. LysoPA(i-12:0/0:0) + (9Z,11Z)-Octadecadienoyl-CoA => PA(i-12:0/18:2(9Z,11Z)) + Coenzyme A; catalyst: 1-Acyl-sn-glycerol-3-phosphate acyltransferase epsilon (AGPAT5)
4. Cytidine triphosphate + PA(i-12:0/18:2(9Z,11Z)) => Pyrophosphate + CDP-DG(i-12:0/18:2(9Z,11Z)); catalyst: Phosphatidate cytidylyltransferase 2 (CDS2)
5. CDP-DG(i-12:0/18:2(9Z,11Z)) + Glycerol 3-phosphate => PGP(i-12:0/18:2(9Z,11Z)) + Cytidine monophosphate; catalyst: CDP-diacylglycerol--glycerol-3-phosphate 3-phosphatidyltransferase, mitochondrial (PGS1)

## References
PMID 16678169, PMID 21173190, PMID 22409430, PMID 18238778, PMID 16460752, PMID 24549054, PMID 7772607, PMID 14702039, PMID 17974005